One subsystem of AGORA2 Escherichia coli EPECa12, a genome-scale metabolic model of Escherichia coli EPECa12, version 2.01: 10 reactions and 21 genes.

reaction | equation | compartment | EC | gene rule | PMID
3, 4-Dihydroxyphenylethyleneglycol:NAD+ Oxidoreductase | 3,4-Dihydroxymandelaldehyde + H+ + NADH ⇌ 3,4-Dihydroxyphenylethyleneglycol + NAD+ | cytosol | 1.1.1.1 | WP_001385012.1 or BD53_RS01490 or WP_000855625.1 or BD53_RS15725 or BD53_RS21780 or BD53_RS05070 or BD53_RS16795 or WP_000737352.1 | -
Arogenate dehydrogenase (NAD+) | L-Arogenate + NAD+ ⇌ CO2 + NADH + L-tyrosine | cytosol | 1.3.1.43 | 670896.3.2928_10_23.peg | -
2-iminoacetate synthase | S-Adenosyl-L-methionine + NADPH + L-tyrosine ⇌ 5-Deoxyadenosine + H+ + Iminoglycine + L-methionine + NADP+ + p-Cresol | cytosol | - | 670896.3.4594.peg | -
Tyrosine Transaminase | 2-Oxoglutarate + L-tyrosine ⇌ 3-(4-hydroxyphenyl)pyruvate + L-glutamate | cytosol | 2.6.1.1, 2.6.1.5, 2.6.1.57, 2.6.1.9 | 670896.3.1645_21.peg or 670896.3.1646_21.peg or 670896.3.2349_20.peg or 670896.3.4677_16.peg or 670896.3.900_21.peg | -
4-Hydroxyphenylpyruvate:oxygen oxidoreductase (decarboxylating) | 2 3-(4-hydroxyphenyl)pyruvate + O2 → 2 4-hydroxyphenylacetate + 2 CO2 | cytosol | - | WP_000815362.1 | -
3-Maleylpyruvate cis-trans-isomerase | Maleylpyruvate ⇌ 3-Fumarylpyruvate | cytosol | - | WP_000861334.1 | -
prephenate dehydrogenase | NAD+ + Prephenate → 3-(4-hydroxyphenyl)pyruvate + CO2 + NADH | cytosol | 1.3.1.12 | 670896.3.2928_10_23.peg | -
PrephenateNADP+ oxidoreductase(decarboxylating) | NADP+ + Prephenate → 3-(4-hydroxyphenyl)pyruvate + CO2 + NADPH | cytosol | 1.3.1.13 | BD53_RS10320 | -
ATP:[protein]-L-tyrosine O-phosphotransferase (receptor-type) | ATP + H+ + Protein tyrosine ⇌ Protein Tyrosine Phosphate + ADP | cytosol | - | WP_000898149.1 or WP_001222713.1 | -
Tyramine:Oxygen Oxidoreductase (Deaminating) (Flavin-Containing) (Cytosol) | H2O + O2 + Tyramine → (4-hydroxyphenyl)acetaldehyde + Hydrogen peroxide + Ammonium | cytosol | 1.4.3.21, 1.4.3.4, 1.4.9.2, 1.4.99.4 | BD53_RS16230 | -

Subsystem: Tyrosine metabolism